One subsystem of SRR9206405.asm1 (Gibbons-Lab/2021_microbiome_course_data), a genome-scale metabolic model of an organism or community that the file does not name: 16 reactions and 23 genes.
The model file names no subsystems; reactions are grouped by the subsystem or pathway that their identifiers have in BiGG, VMH, KEGG or MetaCyc, so a group may be only a fragment of its pathway.

reaction | equation | compartment | EC | gene rule | PMID
AADb | Acetate + ATP <-> Acetyl-adenylate + Diphosphate | cytosol | - | k141_3_8 | -
AADa | Acetyl-adenylate + CoA <-> Acetyl-CoA + AMP | cytosol | - | k141_3_8 | -
Acetaldehyde dehydrogenase (acetylating) | Acetaldehyde + CoA + NAD+ <-> Acetyl-CoA + H+ + NADH | cytosol | 1.2.1.10 | k141_33_5 or k141_35_142 | -
Phosphotransacetylase | Acetyl-CoA + Phosphate <-> Acetyl phosphate + CoA | cytosol | 2.3.1.8 | k141_14_145 or k141_71_61 | -
Acetate kinase | Acetate + ATP <-> Acetyl phosphate + ADP | cytosol | 2.7.2.1, 2.7.2.15 | k141_22_126 or k141_71_62 | -
Succinyl-CoA:acetate CoA transferase | Acetate + Succinyl-CoA <-> Acetyl-CoA + Succinate | cytosol | 2.8.3.18 | k141_8_64 | -
Acetyl-CoA synthetase | Acetate + ATP + CoA -> Acetyl-CoA + AMP + Diphosphate | cytosol | 6.2.1.1 | k141_20_197 or k141_3_8 | -
Alcohol dehydrogenase (L-lactaldehyde) | L-Lactaldehyde + NAD+ <-> H+ + Methylglyoxal + NADH | cytosol | 1.1.1.21, 1.1.1.6, 1.1.1.78 | k141_4_8 or k141_5_21 | -
Alcohol dehydrogenase (ethanol) | Ethanol + NAD+ <-> Acetaldehyde + H+ + NADH | cytosol | 1.1.1.1, 1.1.1.71 | k141_33_5 or k141_35_142 or k141_4_8 | -
Aldose reductase (acetol) | Acetol cytosol + H+ + NADPH -> (S)-Propane-1,2-diol + NADP+ | cytosol | - | k141_5_34 or k141_5_36 | -
D-lactate dehydrogenase | D-Lactate + NAD+ <-> H+ + NADH + Pyruvate | cytosol | 1.1.1.28 | k141_33_64 or k141_35_101 | -
Pyruvate formate lyase | CoA + Pyruvate -> Acetyl-CoA + Formate | cytosol | 2.3.1.54 | k141_6_27 or (k141_6_26 and k141_6_27) | -
Pyruvate flavodoxin oxidoreductase | CoA + Flavodoxin (oxidized) - obsolete + H+ + Pyruvate -> Acetyl-CoA + CO2 + Flavodoxin (reduced) - obsolete | cytosol | 1.2.7.-, 1.2.7.1 | k141_76_60 or (k141_22_282 and k141_76_60) | -
Sodium transport out via ABC system | ATP [cytosol] + H2O [cytosol] + Sodium [cytosol] -> ADP [cytosol] + H+ [cytosol] + Sodium [extracellular space] + Phosphate [cytosol] | several | 3.6.3.15, 3.6.3.7 | k141_9_39 or (k141_1_66 and k141_1_67) | -
Oxaloacetate decarboxylase | H+ + Oxaloacetate -> CO2 + Pyruvate | cytosol | 1.1.1.38, 1.1.1.40, 4.1.1.3 | k141_14_145 or k141_63_48 | -
Oxaloacetate decarboxylase sodium pump | H+ [cytosol] + 2 Sodium [cytosol] + Oxaloacetate [cytosol] -> CO2 [cytosol] + 2 Sodium [periplasm] + Pyruvate [cytosol] | several | - | k141_63_48 | -

Genes: k141_3_8, k141_33_5, k141_35_142, k141_22_126, k141_71_62, k141_20_197, k141_4_8, k141_5_21, k141_5_34, k141_5_36, k141_33_64, k141_35_101, k141_9_39, k141_1_66, k141_1_67, k141_14_145, k141_63_48, k141_6_27, k141_6_26, k141_76_60, k141_22_282, k141_71_61, k141_8_64

Subsystem: Pyruvate metabolism